De Novo Triacylglycerol Biosynthesis TG(16:1(9Z)/16:0/22:4(7Z,10Z,13Z,16Z)) (SMP0154462)

Organism: Bos taurus
Category: Metabolite Pathway / Metabolic
Propagated by homology from SMP0021224

Description
A triglyceride (TG, triacylglycerol, TAG, or triacylglyceride) is an ester derived from glycerol and three fatty acids. Triglycerides are the main constituents of body fat in humans and other animals, as well as vegetable fat. They are also present in the blood to enable the bidirectional transference of adipose fat and blood glucose from the liver, and are a major component of human skin oils. (Wikipedia) De novo biosynthesis of triglycerides is also known as the phosphatidic acid pathway, and it is mainly associated with the liver and adipose tissue. All membrane-localized enzymes are coloured dark green in the image. First, dihydroxyacetone phosphate (or glycerone phosphate) from glycolysis is used by the cytosolic enzyme glycerol-3-phosphate dehydrogenase [NAD(+)] to synthesize sn-glycerol 3-phosphate. Second, the mitochondrial outer membrane enzyme glycerol-3-phosphate acyltransferase esterifies an acyl-group to the sn-1 position of sn-glycerol 3-phosphate to form 1-acyl-sn-glycerol 3-phosphate (lysophosphatidic acid or LPA). The next three steps are localized to the endoplasmic reticulum membrane. The enzyme 1-acyl-sn-glycerol-3-phosphate acyltransferase converts LPA into phosphatidic acid (1,2-diacyl-sn-glycerol 3-phosphate) by esterifying an acyl-group to the sn-2 position of the glycerol backbone. Next, magnesium-dependent phosphatidate phosphatase catalyzes the conversion of phosphatidic acid into diacylglycerol. Last, the enzyme diacylglycerol O-acyltransferase synthesizes triacylglycerol from diacylglycerol and a fatty acyl-CoA.

Reactions among these elements
1. PA(16:1(9Z)/16:0) + Water => DG(16:1(9Z)/16:0/0:0) + Phosphate; catalysed by Phosphatidate phosphatase
2. DG(16:1(9Z)/16:0/0:0) + Adrenoyl-CoA => TG(16:1(9Z)/16:0/22:4(7Z,10Z,13Z,16Z)) + Coenzyme A; catalysed by Diacylglycerol O-acyltransferase
3. Dihydroxyacetone phosphate + NADH => Glycerol 3-phosphate + NAD; catalysed by Glycerol-3-phosphate dehydrogenase [NAD(+)], cytoplasmic (GPD1)
4. Palmitoleyl-CoA + Glycerol 3-phosphate => Coenzyme A + LysoPA(16:1(9Z)/0:0); catalysed by Glycerol-3-phosphate acyltransferase (GNPAT), glycerol-3-phosphate acyltransferase

Proteins
Glycerol-3-phosphate dehydrogenase [NAD(+)], cytoplasmic (GPD1, Q5EA88)

Metabolites
Adrenoyl-CoA; Coenzyme A; DG(16:1(9Z)/16:0/0:0); Dihydroxyacetone phosphate; Glycerol 3-phosphate; Hydrogen Ion; LysoPA(16:1(9Z)/0:0); NAD; NADH; PA(16:1(9Z)/16:0); Palmitoleyl-CoA; Phosphate; TG(16:1(9Z)/16:0/22:4(7Z,10Z,13Z,16Z)); Water

References
PMID 16305752, PMID 16276094, PMID 11860120, PMID 19393038, PMID 11827942, PMID 12077321